2-Oxocarboxylic acid metabolism - Salinarchaeum sp. Harcht-Bsk1
KEGG pathway sali01210
Organism: Salinarchaeum sp. Harcht-Bsk1 (Prokaryotes > Archaea > Methanobacteriota > Salinarchaeum)
Derived from the reference map by orthology, which does not show that the pathway is active here.
Class: Pathway map

2-Oxocarboxylic acids, also called 2-oxo acids and alpha-keto acids, are the most elementary set of metabolites that includes pyruvate (2-oxopropanoate), 2-oxobutanoate, oxaloacetate (2-oxosuccinate) and 2-oxoglutarate. This diagram illustrates the architecture of chain extension and modification reaction modules for 2-oxocarboxylic acids. The chain extension module RM001 is a tricarboxylic pathway where acetyl-CoA derived carbon is used to extend the chain length by one. The chain modification modules RM002 (including RM032) and RM033, together with a reductive amination step (RC00006 or RC00036), generate basic and branched-chain amino acids, respectively. The modification module RM030 is used in the biosynthesis of glucosinolates, a class of plant secondary metabolites, for conversion to oxime followed by addition of thio-glucose moiety. Furthermore, the chain extension from 2-oxoadipate to 2-oxosuberate is followed by coenzyme B biosynthesis in methonogenic archaea.

Valine/isoleucine biosynthesis, pyruvate => valine / 2-oxobutanoate => isoleucine (module M00019, complete in this genome):
1) Pyruvate => (S)-2-Acetolactate. (S)-2-Acetolactate + CO2 <=> 2 Pyruvate (R00226, EC 2.2.1.6). Catalysed by acetolactate synthase I/II/III large subunit: L593_00800, L593_02455, L593_12270; acetolactate synthase I/III small subunit: L593_00795.
2) (S)-2-Acetolactate <=> 3-Hydroxy-3-methyl-2-oxobutanoic acid (R05071, EC 1.1.1.86). Catalysed by ketol-acid reductoisomerase: L593_00790.
3) 3-Hydroxy-3-methyl-2-oxobutanoic acid => (R)-2,3-Dihydroxy-3-methylbutanoate. (R)-2,3-Dihydroxy-3-methylbutanoate + NADP+ <=> 3-Hydroxy-3-methyl-2-oxobutanoic acid + NADPH + H+ (R04440, EC 1.1.1.86). Catalysed by ketol-acid reductoisomerase: L593_00790.
Alternative to steps 2-3: (S)-2-Acetolactate => (R)-2,3-Dihydroxy-3-methylbutanoate. (R)-2,3-Dihydroxy-3-methylbutanoate + NADP+ <=> (S)-2-Acetolactate + NADPH + H+ (R04439, EC 1.1.1.86). Catalysed by ketol-acid reductoisomerase: L593_00790.
4) (R)-2,3-Dihydroxy-3-methylbutanoate => 3-Methyl-2-oxobutanoic acid. (R)-2,3-Dihydroxy-3-methylbutanoate <=> 3-Methyl-2-oxobutanoic acid + H2O (R04441, EC 4.2.1.9). Catalysed by dihydroxy-acid dehydratase: L593_09245.
5) 3-Methyl-2-oxobutanoic acid <=> L-Valine. L-Valine + 2-Oxoglutarate <=> 3-Methyl-2-oxobutanoic acid + L-Glutamate (R01214, EC 2.6.1.42). Catalysed by branched-chain amino acid aminotransferase: L593_07375, L593_13090.
6) New starting compound: 2-Oxobutanoate => (S)-2-Aceto-2-hydroxybutanoate. Pyruvate + 2-Oxobutanoate <=> (S)-2-Aceto-2-hydroxybutanoate + CO2 (R08648, EC 2.2.1.6). Catalysed by acetolactate synthase I/II/III large subunit: L593_00800, L593_02455, L593_12270; acetolactate synthase I/III small subunit: L593_00795.
7) (S)-2-Aceto-2-hydroxybutanoate <=> (R)-3-Hydroxy-3-methyl-2-oxopentanoate (R05069, EC 1.1.1.86). Catalysed by ketol-acid reductoisomerase: L593_00790.
8) (R)-3-Hydroxy-3-methyl-2-oxopentanoate => (R)-2,3-Dihydroxy-3-methylpentanoate. (R)-2,3-Dihydroxy-3-methylpentanoate + NADP+ <=> (R)-3-Hydroxy-3-methyl-2-oxopentanoate + NADPH + H+ (R05068, EC 1.1.1.86). Catalysed by ketol-acid reductoisomerase: L593_00790.
9) (R)-2,3-Dihydroxy-3-methylpentanoate => (S)-3-Methyl-2-oxopentanoic acid. (R)-2,3-Dihydroxy-3-methylpentanoate <=> (S)-3-Methyl-2-oxopentanoic acid + H2O (R05070, EC 4.2.1.9). Catalysed by dihydroxy-acid dehydratase: L593_09245.
10) (S)-3-Methyl-2-oxopentanoic acid <=> L-Isoleucine. L-Isoleucine + 2-Oxoglutarate <=> (S)-3-Methyl-2-oxopentanoic acid + L-Glutamate (R02199, EC 2.6.1.42). Catalysed by branched-chain amino acid aminotransferase: L593_07375, L593_13090.

Citrate cycle, first carbon oxidation, oxaloacetate => 2-oxoglutarate (module M00010, complete in this genome):
1) Oxaloacetate + Acetyl-CoA => Citrate. Citrate + CoA <=> Acetyl-CoA + H2O + Oxaloacetate (R00351, EC 2.3.3.1, 2.3.3.5). Catalysed by citrate synthase: L593_02950; 2-methylcitrate synthase: L593_08860.
2) Citrate => Isocitrate. Citrate <=> cis-Aconitate + H2O (R01325, EC 4.2.1.3). Catalysed by aconitate hydratase A / 2-methylisocitrate dehydratase: L593_09585. Then: Isocitrate <=> cis-Aconitate + H2O (R01900, EC 4.2.1.3). Catalysed by aconitate hydratase A / 2-methylisocitrate dehydratase: L593_09585. Alternatively: Citrate <=> Isocitrate (R01324, EC 4.2.1.3). Catalysed by aconitate hydratase A / 2-methylisocitrate dehydratase: L593_09585.
3) Isocitrate => 2-Oxoglutarate. Isocitrate + NADP+ <=> Oxalosuccinate + NADPH + H+ (R01899, EC 1.1.1.42). Catalysed by isocitrate dehydrogenase: L593_02850. Then: Oxalosuccinate <=> 2-Oxoglutarate + CO2 (R00268, EC 1.1.1.42). Catalysed by isocitrate dehydrogenase: L593_02850. Alternatively: Isocitrate + NADP+ <=> 2-Oxoglutarate + CO2 + NADPH + H+ (R00267, EC 1.1.1.42). Catalysed by isocitrate dehydrogenase: L593_02850.

Ornithine biosynthesis, mediated by LysW, glutamate => ornithine (module M00763, complete in this genome):
1) L-Glutamate => LysW-L-glutamate. L-Glutamate + alpha-Aminoadipate carrier protein LysW + ATP <=> LysW-L-glutamate + ADP + Orthophosphate (R10929, EC 6.3.2.60). Catalysed by glutamate---[amino group carrier protein] ligase: L593_07885.
2) LysW-L-glutamate => LysW-L-glutamyl 5-phosphate. LysW-L-glutamate + ATP <=> LysW-L-glutamyl 5-phosphate + ADP (R10930, EC 2.7.2.19). Catalysed by [amino group carrier protein]-L-2-aminoadipate/L-glutamate 6-kinase: L593_07895.
3) LysW-L-glutamyl 5-phosphate => LysW-L-glutamate 5-semialdehyde. LysW-L-glutamyl 5-phosphate + NADPH + H+ <=> LysW-L-glutamate 5-semialdehyde + NADP+ + Orthophosphate (R10931, EC 1.2.1.106). Catalysed by [amino group carrier protein]-6-phospho-L-2-aminoadipate/5-phospho-L-glutamate reductase: argC (L593_07890).
4) LysW-L-glutamate 5-semialdehyde => LysW-L-ornithine. LysW-L-glutamate 5-semialdehyde + L-Glutamate <=> LysW-L-ornithine + 2-Oxoglutarate (R10932, EC 2.6.1.-). Catalysed by [amino-group carrier protein]-gamma-(L-lysyl/L-ornithyl)-L-glutamate aminotransferase: L593_07900.
5) LysW-L-ornithine => L-Ornithine. LysW-L-ornithine + H2O <=> L-Ornithine + alpha-Aminoadipate carrier protein LysW (R10933, EC 3.5.1.132). Catalysed by [amino group carrier protein]-lysine/ornithine hydrolase: L593_07905.

Isoleucine biosynthesis, pyruvate => 2-oxobutanoate (module M00535, complete in this genome):
1) Pyruvate => (R)-2-Methylmalate. Acetyl-CoA + Pyruvate + H2O <=> (R)-2-Methylmalate + CoA (R07399, EC 2.3.3.21). Catalysed by (R)-citramalate synthase: L593_05815.
2) (R)-2-Methylmalate => 2-Methylmaleate. (R)-2-Methylmalate <=> 2-Methylmaleate + H2O (R03896, EC 4.2.1.35). Catalysed by 3-isopropylmalate/(R)-2-methylmalate dehydratase large subunit: L593_00780; 3-isopropylmalate/(R)-2-methylmalate dehydratase small subunit: L593_00775.
3) 2-Methylmaleate => D-erythro-3-Methylmalate. 2-Methylmaleate + H2O <=> D-erythro-3-Methylmalate (R03898, EC 4.2.1.35). Catalysed by 3-isopropylmalate/(R)-2-methylmalate dehydratase large subunit: L593_00780; 3-isopropylmalate/(R)-2-methylmalate dehydratase small subunit: L593_00775.
4) D-erythro-3-Methylmalate => 2-Oxobutanoate. 2-Oxobutanoate + CO2 + NADH + H+ <=> D-erythro-3-Methylmalate + NAD+ (R00994, EC 1.1.1.85). Catalysed by 3-isopropylmalate dehydrogenase: L593_00760.

Leucine biosynthesis, 2-oxoisovalerate => 2-oxoisocaproate (module M00432, complete in this genome):
1) 3-Methyl-2-oxobutanoic acid + Acetyl-CoA => alpha-Isopropylmalate. alpha-Isopropylmalate + CoA <=> Acetyl-CoA + 3-Methyl-2-oxobutanoic acid + H2O (R01213, EC 2.3.3.13). Catalysed by 2-isopropylmalate synthase: L593_00805.
2) alpha-Isopropylmalate => (2R,3S)-3-Isopropylmalate. alpha-Isopropylmalate <=> 2-Isopropylmaleate + H2O (R03968, EC 4.2.1.33). Catalysed by 3-isopropylmalate/(R)-2-methylmalate dehydratase large subunit: L593_00780; 3-isopropylmalate/(R)-2-methylmalate dehydratase small subunit: L593_00775. Then: (2R,3S)-3-Isopropylmalate <=> 2-Isopropylmaleate + H2O (R04001, EC 4.2.1.33). Catalysed by 3-isopropylmalate/(R)-2-methylmalate dehydratase large subunit: L593_00780; 3-isopropylmalate/(R)-2-methylmalate dehydratase small subunit: L593_00775.
3) (2R,3S)-3-Isopropylmalate => 4-Methyl-2-oxopentanoate. (2R,3S)-3-Isopropylmalate + NAD+ <=> (2S)-2-Isopropyl-3-oxosuccinate + NADH + H+ (R04426, EC 1.1.1.85). Catalysed by 3-isopropylmalate dehydrogenase: L593_00760. Then: 4-Methyl-2-oxopentanoate + CO2 <=> (2S)-2-Isopropyl-3-oxosuccinate (R01652). Non-enzymatic.

Lysine biosynthesis, mediated by LysW, 2-aminoadipate => lysine (module M00031, partly present):
1) L-2-Aminoadipate => LysW-gamma-L-alpha-aminoadipate. Reaction R09775. No gene is listed for this step.
2) LysW-gamma-L-alpha-aminoadipate => LysW-gamma-L-alpha-aminoadipyl 6-phosphate. LysW-gamma-L-alpha-aminoadipate + ATP <=> LysW-gamma-L-alpha-aminoadipyl 6-phosphate + ADP (R09776, EC 2.7.2.17). Catalysed by [amino group carrier protein]-L-2-aminoadipate/L-glutamate 6-kinase: L593_07895.
3) LysW-gamma-L-alpha-aminoadipyl 6-phosphate => LysW-gamma-L-alpha-aminoadipate 6-semialdehyde. LysW-gamma-L-alpha-aminoadipyl 6-phosphate + NADPH + H+ <=> LysW-gamma-L-alpha-aminoadipate 6-semialdehyde + NADP+ + Orthophosphate (R09777, EC 1.2.1.103). Catalysed by [amino group carrier protein]-6-phospho-L-2-aminoadipate/5-phospho-L-glutamate reductase: argC.
4) LysW-gamma-L-alpha-aminoadipate 6-semialdehyde => LysW-gamma-L-lysine. LysW-gamma-L-alpha-aminoadipate 6-semialdehyde + L-Glutamate <=> LysW-gamma-L-lysine + 2-Oxoglutarate (R09778, EC 2.6.1.118). Catalysed by [amino-group carrier protein]-gamma-(L-lysyl/L-ornithyl)-L-glutamate aminotransferase: L593_07900.
5) LysW-gamma-L-lysine => L-Lysine. LysW-gamma-L-lysine + H2O <=> L-Lysine + alpha-Aminoadipate carrier protein LysW (R09779, EC 3.5.1.130). Catalysed by [amino group carrier protein]-lysine/ornithine hydrolase: L593_07905.

Further reactions:
N-Acetylornithine => L-Ornithine. N-Acetylornithine + H2O <=> Acetate + L-Ornithine (R00669, EC 3.5.1.16). Catalysed by acetylornithine deacetylase: L593_14250.
L-Aspartate => 4-Phospho-L-aspartate. ATP + L-Aspartate <=> ADP + 4-Phospho-L-aspartate (R00480, EC 2.7.2.4). Catalysed by aspartate kinase: L593_08650.
4-Phospho-L-aspartate => L-Aspartate 4-semialdehyde. L-Aspartate 4-semialdehyde + Orthophosphate + NADP+ <=> 4-Phospho-L-aspartate + NADPH + H+ (R02291, EC 1.2.1.11). Catalysed by aspartate-semialdehyde dehydrogenase: L593_10400.
Links 2-Oxoglutarate + L-Phenylalanine and L-Glutamate + Phenylpyruvate. L-Phenylalanine + 2-Oxoglutarate <=> Phenylpyruvate + L-Glutamate (R00694, EC 2.6.1.1). Catalysed by aspartate aminotransferase: L593_13380, L593_14205.
Links 2-Oxoglutarate + L-Tyrosine and L-Glutamate + 3-(4-Hydroxyphenyl)pyruvate. L-Tyrosine + 2-Oxoglutarate <=> 3-(4-Hydroxyphenyl)pyruvate + L-Glutamate (R00734, EC 2.6.1.1). Catalysed by aspartate aminotransferase: L593_13380, L593_14205.
2-Oxoglutarate => Succinyl-CoA. 2 Reduced ferredoxin + Succinyl-CoA + CO2 + 2 H+ <=> 2 Oxidized ferredoxin + 2-Oxoglutarate + CoA (R01197, EC 1.2.7.11, 1.2.7.3). Catalysed by 2-oxoglutarate/2-oxoacid ferredoxin oxidoreductase subunit alpha: L593_02630; 2-oxoglutarate/2-oxoacid ferredoxin oxidoreductase subunit beta: L593_02625.
2-Oxoglutarate => Succinyl-CoA. 2-Oxoglutarate + CoA + NAD+ <=> Succinyl-CoA + CO2 + NADH + H+ (R08549, EC 1.2.1.105). Catalysed by dihydrolipoyl dehydrogenase: L593_09470.
2-Oxoadipate => Glutaryl-CoA. 2-Oxoadipate + CoA + NAD+ <=> Glutaryl-CoA + CO2 + NADH + H+ (R01933, EC 1.2.1.-). Catalysed by dihydrolipoyl dehydrogenase: L593_09470.
Pyruvate => Acetyl-CoA. Pyruvate + CoA + NAD+ <=> Acetyl-CoA + CO2 + NADH + H+ (R00209, EC 1.2.1.104). Catalysed by pyruvate dehydrogenase E1 component subunit alpha: L593_02320, L593_09440; pyruvate dehydrogenase E1 component subunit beta: L593_09445; dihydrolipoyl dehydrogenase: L593_09470; pyruvate dehydrogenase E2 component (dihydrolipoyllysine-residue acetyltransferase): L593_09450.
Pyruvate => Acetyl-CoA. 2 Reduced ferredoxin + Acetyl-CoA + CO2 + 2 H+ <=> 2 Oxidized ferredoxin + Pyruvate + CoA (R01196, EC 1.2.7.1, 1.2.7.11). Catalysed by pyruvate ferredoxin oxidoreductase alpha subunit: L593_13250; pyruvate ferredoxin oxidoreductase beta subunit: L593_13245; 2-oxoglutarate/2-oxoacid ferredoxin oxidoreductase subunit alpha: L593_02630; 2-oxoglutarate/2-oxoacid ferredoxin oxidoreductase subunit beta: L593_02625.
3-Methyl-2-oxobutanoic acid => 2-Methylpropanoyl-CoA. 3-Methyl-2-oxobutanoic acid + CoA + NAD+ <=> 2-Methylpropanoyl-CoA + CO2 + NADH + H+ (R01210, EC 1.2.1.25). Catalysed by dihydrolipoyl dehydrogenase: L593_09470.
2-Oxobutanoate => Propanoyl-CoA. 2 Oxidized ferredoxin + 2-Oxobutanoate + CoA <=> 2 Reduced ferredoxin + Propanoyl-CoA + CO2 + 2 H+ (R01199, EC 1.2.7.1). Catalysed by pyruvate ferredoxin oxidoreductase alpha subunit: L593_13250; pyruvate ferredoxin oxidoreductase beta subunit: L593_13245.
2-Oxobutanoate <=> (S)-2-Aminobutanoate. (S)-2-Aminobutanoate + 2-Oxoglutarate <=> 2-Oxobutanoate + L-Glutamate (R10991, EC 2.6.1.42). Catalysed by branched-chain amino acid aminotransferase: L593_07375, L593_13090.
(S)-3-Methyl-2-oxopentanoic acid => (S)-2-Methylbutanoyl-CoA. (S)-3-Methyl-2-oxopentanoic acid + CoA + NAD+ <=> (S)-2-Methylbutanoyl-CoA + CO2 + NADH + H+ (R03171, EC 1.2.1.25). Catalysed by dihydrolipoyl dehydrogenase: L593_09470.
Oxaloacetate <=> L-Aspartate. L-Aspartate + 2-Oxoglutarate <=> Oxaloacetate + L-Glutamate (R00355, EC 2.6.1.1). Catalysed by aspartate aminotransferase: L593_13380, L593_14205.
alpha-Isopropylmalate => (2R,3S)-3-Isopropylmalate. (2R,3S)-3-Isopropylmalate <=> alpha-Isopropylmalate (R10170, EC 4.2.1.33). Catalysed by 3-isopropylmalate/(R)-2-methylmalate dehydratase large subunit: L593_00780; 3-isopropylmalate/(R)-2-methylmalate dehydratase small subunit: L593_00775.
(2R,3S)-3-Isopropylmalate => 4-Methyl-2-oxopentanoate. (2R,3S)-3-Isopropylmalate + NAD+ <=> 4-Methyl-2-oxopentanoate + CO2 + NADH + H+ (R10052, EC 1.1.1.85). Catalysed by 3-isopropylmalate dehydrogenase: L593_00760.
4-Methyl-2-oxopentanoate <=> L-Leucine. L-Leucine + 2-Oxoglutarate <=> 4-Methyl-2-oxopentanoate + L-Glutamate (R01090, EC 2.6.1.42). Catalysed by branched-chain amino acid aminotransferase: L593_07375, L593_13090.
4-Methyl-2-oxopentanoate => 3-Methylbutanoyl-CoA. 4-Methyl-2-oxopentanoate + CoA + NAD+ <=> 3-Methylbutanoyl-CoA + CO2 + NADH + H+ (R01651, EC 1.2.1.25). Catalysed by dihydrolipoyl dehydrogenase: L593_09470.
L-Alanine <=> Pyruvate. L-Alanine + Glyoxylate <=> Pyruvate + Glycine (R00369, EC 2.6.1.44). Catalysed by alanine-glyoxylate transaminase / serine-glyoxylate transaminase / serine-pyruvate transaminase: L593_05655.
2-(2'-Methylthio)ethylmalic acid <=> 3-(2'-Methylthio)ethylmalic acid (R08620, EC 4.2.1.170). Catalysed by 3-isopropylmalate/(R)-2-methylmalate dehydratase large subunit: L593_00780.
Links 2-Oxo-5-methylthiopentanoic acid and Homomethionine. 2-Oxo-5-methylthiopentanoic acid + L-Amino acid <=> Homomethionine + 2-Oxo acid (R08622, EC 2.6.1.-). Catalysed by branched-chain amino acid aminotransferase: L593_07375, L593_13090.
2-(3'-Methylthio)propylmalic acid <=> 3-(3'-Methylthio)propylmalic acid (R08624, EC 4.2.1.170). Catalysed by 3-isopropylmalate/(R)-2-methylmalate dehydratase large subunit: L593_00780.
Links 2-Oxo-6-methylthiohexanoic acid and Dihomomethionine. 2-Oxo-6-methylthiohexanoic acid + L-Amino acid <=> Dihomomethionine + 2-Oxo acid (R08626, EC 2.6.1.-). Catalysed by branched-chain amino acid aminotransferase: L593_07375, L593_13090.
2-(4'-Methylthio)butylmalic acid <=> 3-(4'-Methylthio)butylmalic acid (R08628, EC 4.2.1.170). Catalysed by 3-isopropylmalate/(R)-2-methylmalate dehydratase large subunit: L593_00780.
2-(5'-Methylthio)pentylmalic acid <=> 3-(5'-Methylthio)pentylmalic acid (R08634, EC 4.2.1.170). Catalysed by 3-isopropylmalate/(R)-2-methylmalate dehydratase large subunit: L593_00780.
2-(6'-Methylthio)hexylmalic acid <=> 3-(6'-Methylthio)hexylmalic acid (R08641, EC 4.2.1.170). Catalysed by 3-isopropylmalate/(R)-2-methylmalate dehydratase large subunit: L593_00780.
2-(7'-Methylthio)heptylmalic acid <=> 3-(7'-Methylthio)heptylmalic acid (R08645, EC 4.2.1.170). Catalysed by 3-isopropylmalate/(R)-2-methylmalate dehydratase large subunit: L593_00780.

Modules complete in this genome:
Valine/isoleucine biosynthesis, pyruvate => valine / 2-oxobutanoate => isoleucine (M00019)
Citrate cycle, first carbon oxidation, oxaloacetate => 2-oxoglutarate (M00010)
Citrate cycle, second carbon oxidation, 2-oxoglutarate => oxaloacetate (M00011)
Ornithine biosynthesis, mediated by LysW, glutamate => ornithine (M00763)
Isoleucine biosynthesis, pyruvate => 2-oxobutanoate (M00535)
Leucine biosynthesis, 2-oxoisovalerate => 2-oxoisocaproate (M00432)
Pyruvate oxidation, pyruvate => acetyl-CoA (M00307)
